Organism: Saccharomyces cerevisiae
Category: Metabolic

Description:
The biosynthesis of cardiolipin (CL) begins in the endoplasmic reticulum. Glycerone phosphate interacts with an NADPH resulting in the release of NADP and glycerol 3-phosphate. Glycerol 3-phosphate reacts with glycerol-3-phosphate O-acyltransferase resulting in the release of 1-acyl-sn-glycerol 3-phosphate (lysophosphatidic acid or LysoPA). The resulting compound reacts with an acyl-CoA via lysophosphatidate acyltransferase, resulting in the release of a phosphatidic acid (PA or 1,2-diacyl-sn-glycerol 3-phosphate). Phosphatidic acid is transported to the mitochondrial outer membrane. Once in, it gets transported into the mitochondrial inner membrane. The phosphatidic acid reacts with cytidine triphosphate through a phosphatidate cytidyltransferase resulting in the release of a CDP-diacylglycerol (CDP-DG). The resulting compound reacts with a glycerol 3-phosphate through a CDP-diacylglycerol-glycerol-3-phosphate 3-phosphatidyltransferase resulting in the release of cytidine monophosphate and phosphatidylglycerophosphate (PGP). PGP reacts with phosphatidylglycerophosphatase GEP4 resulting in the release of phosphatidylglycerol (PG). PG reacts with a CDP-DG through a cardiolipin synthase resulting in the release of CL and cytidine monophosphate. Cardiolipin remodelling begins with the removal of an acyl chain to form 1-monolysocardiolipin (1-MLCL) via the lipase Cld1p. This is followed by the enzyme Taz1p transferring an acyl chain from a phospholipid (e.g. phosphatidylcholine) to reform cardiolipin.

Reactions:
1. Hydrogen Ion + Glycerone phosphate + NADPH => NADP + Glycerol 3-phosphate
2. (2E)-Hexadecenoyl-CoA + Glycerol 3-phosphate => Coenzyme A + 1-palmitoylglycerol 3-phosphate; catalyst: Glycerol-3-phosphate O-acyltransferase (GPT2, SCT1)
3. Palmityl-CoA + 1-palmitoylglycerol 3-phosphate => Coenzyme A + PA(15:1(9Z)/18:1(9Z)); catalyst: oleoyl-CoA: lysophosphatidate acyltransferase (LOA1, ALE1, TGL4, SLC1, TGL5)
4. Transport: PA(15:1(9Z)/18:1(9Z)) [Mitochondrial Outer Membrane] => PA(15:1(9Z)/18:1(9Z)) [Inner Membrane]; transporter: Ups1/Mdm35p heterodimer (UPS1, MDM35)
5. Transport: PA(15:1(9Z)/18:1(9Z)) [Endoplasmic Reticulum] => PA(15:1(9Z)/18:1(9Z)) [Mitochondrial Outer Membrane]; transporter: ERMES COMPLEX (MMM1, MDM12, MDM10, MDM34)
6. PA(15:1(9Z)/18:1(9Z)) + Cytidine triphosphate + Hydrogen Ion => CDP-DG(15:1(9Z)/18:1(9Z)) + Pyrophosphate; catalyst: Phosphatidate cytidylyltransferase (CDS1, TAM41); EC 2.7.7.41
7. CDP-DG(15:1(9Z)/18:1(9Z)) + Glycerol 3-phosphate => Cytidine monophosphate + Hydrogen Ion + PGP(15:1(9Z)/18:1(9Z)); catalyst: CDP-diacylglycerol--glycerol-3-phosphate 3-phosphatidyltransferase (PGS1); EC 2.7.8.5
8. Water + PGP(15:1(9Z)/18:1(9Z)) => PG(15:1(9Z)/18:1(9Z)) + Phosphate; catalyst: Phosphatidylglycerophosphatase GEP4, mitochondrial (GEP4); EC 3.1.3.27
9. PG(15:1(9Z)/18:1(9Z)) + CDP-DG(15:1(11Z)/18:1(9Z)) => Cytidine monophosphate + CL(15:1(9Z)/18:1(9Z)/15:1(11Z)/18:1(9Z)) + Hydrogen Ion; catalyst: Cardiolipin synthase (CMP-forming) (CRD1); EC 2.7.8.41
10. CL(15:1(9Z)/18:1(9Z)/15:1(11Z)/18:1(9Z)) => CL(15:1(9Z)/18:1(9Z)/15:1(11Z)/18:1(9Z)) (the change is not specified)
11. CL(15:1(9Z)/18:1(9Z)/15:1(11Z)/18:1(9Z)) => 1-MLCL(0:0/16:0/16:0/16:0); catalyst: lipase Cldp1 (CENPK1137D_3078)
12. 1-MLCL(0:0/16:0/16:0/16:0) => 2-MLCL(16:0/16:0/16:0/0:0)
13. 2-MLCL(16:0/16:0/16:0/0:0) => 2-MLCL(16:0/16:0/16:0/0:0) (the change is not specified)
14. 2-MLCL(16:0/16:0/16:0/0:0) => CL(15:1(9Z)/18:1(9Z)/15:1(11Z)/18:1(9Z)); catalyst: transacylase Taz1p (CENPK1137D_1833)

Proteins:
Glycerol-3-phosphate O-acyltransferase 2 (GPT2, P36148); Glycerol-3-phosphate O-acyltransferase 1 (SCT1, P32784); acyl-CoA:lyso-phospholipid acyltransferase (ALE1, Q08548); Probable 1-acyl-sn-glycerol-3-phosphate acyltransferase (SLC1, P33333); Lipase 4 (TGL4, P36165); Lysophosphatidic acid:oleoyl-CoA acyltransferase 1 (LOA1, Q06508); Lipase 5 (TGL5, Q12043); CDP-diacylglycerol--glycerol-3-phosphate 3-phosphatidyltransferase (PGS1, P25578); Phosphatidate cytidylyltransferase, mitochondrial (TAM41, P53230); Phosphatidylglycerophosphatase GEP4, mitochondrial (GEP4, P38812); Protein UPS1, mitochondrial (UPS1, Q05776); Mitochondrial distribution and morphology protein 34 (MDM34, P53083); Phosphatidate cytidylyltransferase (CDS1, P38221); Mitochondrial distribution and morphology protein 35 (MDM35, O60200); Maintenance of mitochondrial morphology protein 1 (MMM1, P41800); Mitochondrial distribution and morphology protein 10 (MDM10, P18409); Mitochondrial distribution and morphology protein 12 (MDM12, Q92328); Cardiolipin synthase (CMP-forming) (CRD1, Q07560); lipase Cldp1 (CENPK1137D_3078, N1P9W4); transacylase Taz1p (CENPK1137D_1833, N1NWI7)

Metabolites:
(2E)-Hexadecenoyl-CoA; 1-MLCL(0:0/16:0/16:0/16:0); 1-palmitoylglycerol 3-phosphate; 2-MLCL(16:0/16:0/16:0/0:0); CDP-DG(15:1(11Z)/18:1(9Z)); CDP-DG(15:1(9Z)/18:1(9Z)); CL(15:1(9Z)/18:1(9Z)/15:1(11Z)/18:1(9Z)); Coenzyme A; Cytidine monophosphate; Cytidine triphosphate; Glycerol 3-phosphate; Glycerone phosphate; Hydrogen Ion; NADP; NADPH; PA(15:1(9Z)/18:1(9Z)); PG(15:1(9Z)/18:1(9Z)); PGP(15:1(9Z)/18:1(9Z)); Palmityl-CoA; Phosphate; Pyrophosphate; Water

Pathway: Cardiolipin Biosynthesis CL(15:1(9Z)/18:1(9Z)/15:1(11Z)/18:1(9Z)) (SMP0011528, PW012386)